SRR9219852.asm1 (Gibbons-Lab/2021_microbiome_course_data): Pentose phosphate pathway
Organism: an organism or community that the file does not name
15 reactions and 26 genes.
The model file names no subsystems; reactions are grouped by the subsystem or pathway that their identifiers have in BiGG, VMH, KEGG or MetaCyc, so a group may be only a fragment of its pathway.

reaction | equation | compartment | EC | gene rule | PMID
G6PDH2r: Glucose 6-phosphate dehydrogenase | D-Glucose 6-phosphate + NADP+ <=> 6-phospho-D-glucono-1,5-lactone + H+ + NADPH | cytosol | 1.1.1.363, 1.1.1.49 | k141_47_117 | -
PGL: 6-phosphogluconolactonase | 6-phospho-D-glucono-1,5-lactone + H2O => 6-Phospho-D-gluconate + H+ | cytosol | 3.1.1.31 | k141_32_100 or k141_32_18 or k141_47_117 | -
EDD: 6-phosphogluconate dehydratase | 6-Phospho-D-gluconate => 2-Dehydro-3-deoxy-D-gluconate 6-phosphate + H2O | cytosol | 4.2.1.12 | k141_33_26 or k141_47_118 or k141_47_319 | -
EDA: 2-dehydro-3-deoxy-phosphogluconate aldolase | 2-Dehydro-3-deoxy-D-gluconate 6-phosphate => Glyceraldehyde 3-phosphate + Pyruvate | cytosol | 4.1.2.14, 4.1.2.55 | k141_47_119 or k141_76_63 | -
TALA: Transaldolase | Glyceraldehyde 3-phosphate + Sedoheptulose 7-phosphate <=> D-Erythrose 4-phosphate + D-Fructose 6-phosphate | cytosol | 2.2.1.2 | k141_0_81 or k141_82_185 or k141_92_197 | -
FBA3: Sedoheptulose 1,7-bisphosphate D-glyceraldehyde-3-phosphate-lyase | Sedoheptulose 1,7-bisphosphate <=> Dihydroxyacetone phosphate + D-Erythrose 4-phosphate | cytosol | 4.1.2.13 | k141_103_158 or k141_112_127 or k141_18_47 or k141_77_228 | -
TKT2: Transketolase | D-Erythrose 4-phosphate + D-Xylulose 5-phosphate <=> D-Fructose 6-phosphate + Glyceraldehyde 3-phosphate | cytosol | 2.2.1.1 | k141_77_213 or k141_92_198 | -
TKT1: Transketolase | Alpha-D-Ribose 5-phosphate + D-Xylulose 5-phosphate <=> Glyceraldehyde 3-phosphate + Sedoheptulose 7-phosphate | cytosol | 2.2.1.1 | k141_77_213 or k141_92_198 | -
PFK_3: Phosphofructokinase (s7p) | ATP + Sedoheptulose 7-phosphate => ADP + H+ + Sedoheptulose 1,7-bisphosphate | cytosol | 2.7.1.11 | k141_0_47 | -
SBP: Sedoheptulose-bisphosphatase | H2O + Sedoheptulose 1,7-bisphosphate => Phosphate + Sedoheptulose 7-phosphate | cytosol | 3.1.3.11, 3.1.3.37 | k141_0_56 | -
GND: Phosphogluconate dehydrogenase | 6-Phospho-D-gluconate + NADP+ => CO2 + NADPH + D-Ribulose 5-phosphate | cytosol | 1.1.1.351, 1.1.1.44 | k141_103_216 or k141_77_7 | -
RPE: Ribulose 5-phosphate 3-epimerase | D-Ribulose 5-phosphate <=> D-Xylulose 5-phosphate | cytosol | 5.1.3.1 | k141_18_153 or k141_71_78 | -
RPI: Ribose-5-phosphate isomerase | Alpha-D-Ribose 5-phosphate <=> D-Ribulose 5-phosphate | cytosol | 5.3.1.6 | k141_71_73 or k141_77_243 | -
G6PI: Glucose 6 phosphate isomerase | D-Glucose 6-phosphate <=> Beta D glucose 6 phosphate | cytosol | 5.1.3.15, 5.3.1.9 | k141_71_139 | -
G6PBDH: Beta-D-Glucose-6-phosphate NADP+ 1-oxoreductase | Beta D glucose 6 phosphate + NADP+ => 6-phospho-D-glucono-1,5-lactone + H+ + NADPH | cytosol | 1.1.1.363, 1.1.1.49 | k141_47_117 | -